rBioNetDB (TheMEMOLab/SalmonMicrobialGenomeAtlas_SMGA): Folate biosynthesis
Organism: an organism or community that the file does not name
3 reactions.
The model file names no subsystems; reactions are grouped by the subsystem or pathway that their identifiers have in BiGG, VMH, KEGG or MetaCyc, so a group may be only a fragment of its pathway.

1. Dihydroneopterin aldolase
   Dihydroneopterin => Glycolaldehyde + 2 Amino 4 hydroxy 6 hydroxymethyl 7 8 dihydropteridine C7H9N5O2  (cytosol)

2. Dihydropteroate synthase
   4-Aminobenzoate + 2 Amino 4 hydroxy 6 hydroxymethyl 7 8 dihydropteridine C7H9N5O2 => H2O + Dihydropteroate  (cytosol)

3. PABB, EC 2.6.1.85
   Ammonium + Chorismate => H2O + 4-amino-4-deoxychorismate  (cytosol)